Path2Models BMID000000141233: genome-scale metabolic model of Azobacteroides pseudotrichonymphae genomovar. CFP2
Generated automatically from KEGG and MetaCyc with the SuBliMinaL Toolbox for the Path2Models project (PMID 24180668). The file also holds 620 placeholder transport steps without genes, one for each metabolite, which are not listed.

The model has 540 reactions, 1182 metabolites and 292 genes. Metabolites by compartment: intracellular 575, extracellular 574, biomass 33.
The model assigns no subsystems; reactions are grouped by the KEGG pathway of their KEGG reaction, so a group may be only a fragment of its pathway. Arrows are two-way because the pipeline did not curate directions.

Subsystems (reactions, genes):
- Purine metabolism: 68, 37
- Pyrimidine metabolism: 33, 28
- Arginine and proline metabolism: 29, 23
- Phenylalanine, tyrosine and tryptophan biosynthesis: 26, 18
- Glycolysis / Gluconeogenesis: 25, 21
- Fatty acid biosynthesis: 25, 5
- Valine, leucine and isoleucine biosynthesis: 24, 10
- Pyruvate metabolism: 22, 23
- One carbon pool by folate: 22, 9
- Aminoacyl-tRNA biosynthesis: 22, 22
- Alanine, aspartate and glutamate metabolism: 20, 19
- Carbon fixation in photosynthetic organisms: 19, 13
- Cysteine and methionine metabolism: 19, 11
- Carbon fixation pathways in prokaryotes: 18, 26
- Pantothenate and CoA biosynthesis: 17, 12
- Folate biosynthesis: 17, 6
- Terpenoid backbone biosynthesis: 16, 11
- Nicotinate and nicotinamide metabolism: 15, 8
- Methane metabolism: 14, 15
- Glycine, serine and threonine metabolism: 14, 13
- Citrate cycle (TCA cycle): 14, 16
- Lysine biosynthesis: 14, 12
- Amino sugar and nucleotide sugar metabolism: 13, 12
- Reactions with no subsystem: 13, 23
- Peptidoglycan biosynthesis: 13, 9
- Pentose phosphate pathway: 11, 9
- Starch and sucrose metabolism: 10, 8
- Valine, leucine and isoleucine degradation: 10, 11
- Histidine metabolism: 10, 8
- Vitamin B6 metabolism: 10, 6
- Porphyrin and chlorophyll metabolism: 10, 7
- Fructose and mannose metabolism: 9, 8
- Glyoxylate and dicarboxylate metabolism: 9, 8
- Thiamine metabolism: 9, 6
- Sulfur metabolism: 8, 5
- Selenocompound metabolism: 8, 7
- Pentose and glucuronate interconversions: 7, 6
- Nitrogen metabolism: 7, 10
- Glycerophospholipid metabolism: 7, 5
- Butanoate metabolism: 7, 8
- D-Glutamine and D-glutamate metabolism: 6, 9
- Biotin metabolism: 6, 3
- Propanoate metabolism: 5, 6
- Phenylalanine metabolism: 5, 4
- Streptomycin biosynthesis: 5, 5
- C5-Branched dibasic acid metabolism: 4, 5
- Polyketide sugar unit biosynthesis: 4, 4
- Galactose metabolism: 3, 2
- Biosynthesis of unsaturated fatty acids: 3, 2
- Ubiquinone and other terpenoid-quinone biosynthesis: 3, 4
- Cyanoamino acid metabolism: 3, 2
- Glucosinolate biosynthesis: 3, 1
- Lysine degradation: 3, 2
- Tyrosine metabolism: 3, 3
- Taurine and hypotaurine metabolism: 3, 7
- Riboflavin metabolism: 3, 1
- Isoquinoline alkaloid biosynthesis: 2, 3
- Tropane, piperidine and pyridine alkaloid biosynthesis: 2, 3
- beta-Alanine metabolism: 2, 2
- D-Alanine metabolism: 2, 2
- Lipopolysaccharide biosynthesis: 2, 2
- Chloroalkane and chloroalkene degradation: 2, 4
- Inositol phosphate metabolism: 1, 1
- Ascorbate and aldarate metabolism: 1, 1
- Atrazine degradation: 1, 2
- Novobiocin biosynthesis: 1, 3
- Caprolactam degradation: 1, 1
- Benzoxazinoid biosynthesis: 1, 1
- Butirosin and neomycin biosynthesis: 1, 1
- Biosynthesis of vancomycin group antibiotics: 1, 1
- Glycerolipid metabolism: 1, 1
- Benzoate degradation: 1, 1
- Fatty acid degradation: 1, 1
- Tryptophan metabolism: 1, 1
- Zeatin biosynthesis: 1, 2
- N-Glycan biosynthesis: 1, 1
- Biosynthesis of ansamycins: 1, 1
- Geraniol degradation: 1, 1
- Bisphenol degradation: 1, 1

Biomass reaction BIOMASS_REACTION: glycine + L-tyrosine zwitterion + L-aspartate(1-) + L-lysinium(1+) + L-threonine zwitterion + L-isoleucine zwitterion + L-leucine zwitterion + L-valine zwitterion + L-argininium(1+) + L-asparagine zwitterion + glutamate(1-) + L-glutamine zwitterion + L-proline + L-histidine zwitterion + L-alanine zwitterion + L-serine + L-cysteine zwitterion + L-methionine zwitterion + L-phenylalanine + L-tryptophan zwitterion + AMP + GMP(3-) + CMP + UMP(2-) + dAMP + dGMP(2-) + dCMP(2-) + dTMP + glycogen + ATP => ADP + phosphate + biomass